Model Exported from COBRA Toolbox (emilpaulitz/PCM): MetaCyc:glyoxylate cycle
Organism: an organism or community that the file does not name
5 reactions and 2 genes.

reaction | equation | compartment | EC | gene rule | PMID
R00342: (S)-malate:NAD+ oxidoreductase | Malate + NAD+ + 0.00206286 prot_G00735 => NADH + Oxaloacetate + H+, proton | chloroplast | 1.1.1.37 | ATTanz_1_3G43450 | -
R00342_REV: (S)-malate:NAD+ oxidoreductase (reversible) | NADH + Oxaloacetate + H+, proton + 0.0021426 prot_G00735 => Malate + NAD+ | chloroplast | 1.1.1.37 | ATTanz_1_3G43450 | -
R00351: acetyl-CoA:oxaloacetate C-acetyltransferase (thioester-hydrolysing) | H2O, water + [FA0705] CoA 2:0 [Acetyl coenzyme A] + Oxaloacetate + 0.447034 prot_standard => H+, proton + Citrate + CoA | chloroplast | 2.3.3.1, 2.3.3.3, 2.3.3.5, 2.3.3.16 | - | -
R01325: citrate hydro-lyase (cis-aconitate-forming) | Citrate + 4.73056 prot_G00540 => H2O, water + cis-Aconitate | chloroplast | 4.2.1.3 | ATTanz_1_2G13900 | -
R01325_REV: citrate hydro-lyase (cis-aconitate-forming) (reversible) | H2O, water + cis-Aconitate + 4.82153 prot_G00540 => Citrate | chloroplast | 4.2.1.3 | ATTanz_1_2G13900 | -

Genes: ATTanz_1_3G43450, ATTanz_1_2G13900